Tryptophan metabolism in Acinetobacter baumannii strain 470.3351
Subsystem of iCN718 strain model 470.3351, a genome-scale metabolic model of Acinetobacter baumannii strain 470.3351. It holds 11 reactions and 18 genes.

1. Tryptophanyl-tRNA synthetase, EC 6.1.1.2
   ATP C10H12N5O13P3 + TRNA(Trp) + L-Tryptophan => AMP C10H12N5O7P + Diphosphate + L-Tryptophanyl-tRNA(Trp)  (cytosol)
   Genes: ABAYE0788

2. Amidase, EC 3.5.1.4
   H2O + Indole 3 acetamide C10H10N2O <=> Indole 3 acetate C10H8NO2 + Ammonium  (cytosol)
   Genes: ABAYE1700 or ABAYE2422

3. L-Formylkynurenine hydrolase, EC 3.7.1.3
   L Formylkynurenine C11H12N2O4 + H2O <=> L-Alanine + H+ + N-Formylanthranilate  (cytosol)
   Genes: ABAYE1599

4. Kynureninase, EC 3.7.1.3
   L Kynurenine C10H12N2O3 + H2O <=> L-Alanine + Anthranilate + H+  (cytosol)
   Genes: ABAYE1599

5. 3 Hydroxy L kynurenine hydrolase, EC 3.7.1.3
   H2O + 3 Hydroxy L kynurenine C10H12N2O4 <=> 3 Hydroxyanthranilate C7H7NO3 + L-Alanine  (cytosol)
   Genes: ABAYE1599

6. CTLSE
   2 3 Hydroxyanthranilate C7H7NO3 + 2 O2 => Cinnavalinante + 2 Hydrogen peroxide  (cytosol)
   Genes: ABAYE2270 or ABAYE2342 or ABAYE3366

7. Indole 3 pyruvate decarboxylase, EC 4.1.1.43, 4.1.1.74
   H+ + Indolepyruvate C11H8NO3 <=> CO2 + Indole 3 acetaldehyde C10H9NO  (cytosol)
   Genes: ABAYE1030

8. Aldehyde dehydrogenase (indole-3-acetaldehyde, NAD), EC 1.2.1.3
   H2O + Indole 3 acetaldehyde C10H9NO + NAD+ => 2 H+ + Indole 3 acetate C10H8NO2 + NADH  (cytosol)
   Genes: ABAYE1028 or ABAYE1460 or ABAYE2333 or ABAYE2837

9. Aldehyde dehydrogenase  indole 3 acetaldehyde  NADP, EC 1.2.1.5
   H2O + Indole 3 acetaldehyde C10H9NO + NADP+ => 2 H+ + Indole 3 acetate C10H8NO2 + NADPH  (cytosol)
   Genes: ABAYE1028 or ABAYE1460 or ABAYE2333 or ABAYE2837

10. ODH2E
   2 Oxoadipate + CoA + NAD+ => CO2 + Glutaryl-CoA mitochondria + NADH  (cytosol)
   Genes: ABAYE0780

11. MTFF
   5-Methyltetrahydrofolate + 3-(2-Aminoethyl)-1H-indol-5-ol <=> 5-Formyltetrahydrofolate + H2O + 5-MeOT  (cytosol)
   Genes: ABAYE0624 or ABAYE2481 or ABAYE2566 or ABAYE2771 or ABAYE2871